One subsystem of Path2Models BMID000000142186, a genome-scale metabolic model of Geobacillus sp. GHH01: 6 reactions and 16 genes.
The model assigns no subsystems; reactions are grouped by the KEGG pathway of their KEGG reaction, so a group may be only a fragment of its pathway. Arrows are two-way because the pipeline did not curate directions.

1. (S)-3-Hydroxybutanoyl-CoA:NAD+ oxidoreductase, EC 1.1.1.157, 1.1.1.211, 1.1.1.35
   H(+) + NADH(2-) + acetoacetyl-CoA(4-) <=> (S)-3-hydroxybutanoyl-CoA(4-) + NAD(+)  (intracellular)
   Genes: GHH_c30830 or GHH_c03770 or GHH_c12430 or GHH_c14650 or GHH_c20790 or GHH_c34910

2. (S)-3-Hydroxybutanoyl-CoA hydro-lyase, EC 4.2.1.-, 4.2.1.116, 4.2.1.17, 4.2.1.55
   H2O + crotonoyl-CoA(4-) <=> (S)-3-hydroxybutanoyl-CoA(4-)  (intracellular)
   Genes: GHH_c20820 or GHH_c27700 or GHH_c14660

3. Acetyl-CoA:acetyl-CoA C-acetyltransferase, EC 2.3.1.16, 2.3.1.9
   CoA + acetoacetyl-CoA(4-) <=> 2 acetyl-CoA(4-)  (intracellular)
   Genes: GHH_c14700 or GHH_c16740 or GHH_c20420 or GHH_c34920

4. D-Lysine:2-oxocarboxylate aminotransferase, EC 2.6.1.21
   a 2-oxocarboxylate + D-lysinium(1+) <=> a D-amino acid + 6-amino-2-oxohexanoic acid zwitterion  (intracellular)
   Genes: GHH_c06250

5. 2-Oxoadipate:lipoamde 2-oxidoreductase(decarboxylating and acceptor-succinylating), EC 1.2.4.2
   2 H(+) + 2-oxoadipate(2-) + Enzyme N6-(lipoyl)lysine <=> CO(2) + [Dihydrolipoyllysine-residue succinyltransferase] S-glutaryldihydrolipoyllysine  (intracellular)
   Genes: GHH_c09640

6. Glutaryl-CoA:dihydrolipoamide S-succinyltransferase, EC 2.3.1.61
   dihydrolipoylprotein + glutaryl-CoA(5-) <=> CoA + [Dihydrolipoyllysine-residue succinyltransferase] S-glutaryldihydrolipoyllysine  (intracellular)
   Genes: GHH_c09650

Genes: GHH_c30830, GHH_c03770, GHH_c12430, GHH_c14650, GHH_c20790, GHH_c34910, GHH_c20820, GHH_c27700, GHH_c14660, GHH_c14700, GHH_c16740, GHH_c20420, GHH_c34920, GHH_c06250, GHH_c09640, GHH_c09650

Subsystem: Lysine degradation